Pathway: Arginine biosynthesis - Pasteurella multocida subsp. multocida HN06
KEGG pathway pmv00220
Organism: Pasteurella multocida subsp. multocida HN06 (Prokaryotes > Bacteria > other Gammaproteobacteria > Pasteurella)
The steps and any description are KEGG's general ones. This genome's genes are matched to them by orthology.
Class: Metabolism > Amino acid metabolism

Ornithine biosynthesis, glutamate => ornithine (module M00028, complete in this genome)
Step 1: L-Glutamate => N-Acetyl-L-glutamate. Acetyl-CoA + L-Glutamate <=> CoA + N-Acetyl-L-glutamate (R00259, EC 2.3.1.1). Catalysed by amino-acid N-acetyltransferase: argA (PMCN06_0901).
Step 2: N-Acetyl-L-glutamate => N-Acetyl-L-glutamate 5-phosphate. ATP + N-Acetyl-L-glutamate <=> ADP + N-Acetyl-L-glutamate 5-phosphate (R02649, EC 2.7.2.8). Catalysed by acetylglutamate kinase: argB (PMCN06_0038).
Step 3: N-Acetyl-L-glutamate 5-phosphate => N-Acetyl-L-glutamate 5-semialdehyde. N-Acetyl-L-glutamate 5-semialdehyde + Orthophosphate + NADP+ <=> N-Acetyl-L-glutamate 5-phosphate + NADPH + H+ (R03443, EC 1.2.1.38). Catalysed by N-acetyl-gamma-glutamyl-phosphate reductase: argC (PMCN06_0039).
Step 4: N-Acetyl-L-glutamate 5-semialdehyde => N-Acetylornithine. N-Acetylornithine + 2-Oxoglutarate <=> N-Acetyl-L-glutamate 5-semialdehyde + L-Glutamate (R02283, EC 2.6.1.11). Catalysed by acetylornithine/N-succinyldiaminopimelate aminotransferase: argD (PMCN06_0363).
Step 5: N-Acetylornithine => L-Ornithine. N-Acetylornithine + H2O <=> Acetate + L-Ornithine (R00669, EC 3.5.1.16). Catalysed by acetylornithine deacetylase: argE (PMCN06_0040).

Arginine biosynthesis, ornithine => arginine (module M00844, complete in this genome)
Step 1: Carbamoyl phosphate + L-Ornithine => L-Citrulline. Carbamoyl phosphate + L-Ornithine <=> Orthophosphate + L-Citrulline (R01398, EC 2.1.3.3). Catalysed by ornithine carbamoyltransferase: argF (PMCN06_0877).
Step 2: L-Citrulline + L-Aspartate => N-(L-Arginino)succinate. ATP + L-Citrulline + L-Aspartate <=> AMP + Diphosphate + N-(L-Arginino)succinate (R01954, EC 6.3.4.5). Catalysed by argininosuccinate synthase: argG (PMCN06_0883).
Step 3: N-(L-Arginino)succinate => L-Arginine + Fumarate. N-(L-Arginino)succinate <=> Fumarate + L-Arginine (R01086, EC 4.3.2.1). Catalysed by argininosuccinate lyase: argH (PMCN06_0037).

Ornithine-ammonia cycle (module M00978, partly present)
Step 1: Ammonia => L-Glutamine. ATP + L-Glutamate + Ammonia <=> ADP + Orthophosphate + L-Glutamine (R00253, EC 6.3.1.2). Catalysed by glutamine synthetase: glnA (PMCN06_2288).
Step 2: L-Glutamine => Carbamoyl phosphate. 2 ATP + L-Glutamine + HCO3- + H2O <=> 2 ADP + Orthophosphate + L-Glutamate + Carbamoyl phosphate (R00575, EC 6.3.5.5). Catalysed by carbamoyl-phosphate synthase large subunit: carB (PMCN06_1771); carbamoyl-phosphate synthase small subunit: carA (PMCN06_1768).
Step 3: Carbamoyl phosphate => L-Citrulline. Reaction R01398 (argF), as in step 1 of module M00844.
Step 4: L-Citrulline => N-(L-Arginino)succinate. Reaction R01954 (argG), as in step 2 of module M00844.
Step 5: N-(L-Arginino)succinate => L-Arginine. Reaction R01086 (argH), as in step 3 of module M00844.
Step 6: L-Arginine => CO2 + Ammonia. Reaction R13308. No gene is listed for this step.

Further reactions
* N-Acetyl-L-citrulline => L-Citrulline. N-Acetyl-L-citrulline + H2O <=> Acetate + L-Citrulline (R09107, EC 3.5.1.16). Catalysed by acetylornithine deacetylase: argE.
* L-Glutamate <=> Ammonia. L-Glutamate + NADP+ + H2O <=> 2-Oxoglutarate + Ammonia + NADPH + H+ (R00248, EC 1.4.1.4). Catalysed by glutamate dehydrogenase (NADP+): gdhA (PMCN06_1267).
* L-Glutamine => Ammonia. L-Glutamine + H2O <=> L-Glutamate + Ammonia (R00256, EC 6.3.5.5). Catalysed by carbamoyl-phosphate synthase large subunit: carB; carbamoyl-phosphate synthase small subunit: carA.
* 2-Oxoglutarate => L-Glutamate. L-Alanine + 2-Oxoglutarate <=> Pyruvate + L-Glutamate (R00258, EC 2.6.1.2). Catalysed by alanine-synthesizing transaminase: alaA (PMCN06_1256).
* 2-Oxoglutarate => L-Glutamate. L-Aspartate + 2-Oxoglutarate <=> Oxaloacetate + L-Glutamate (R00355, EC 2.6.1.1). Catalysed by aspartate aminotransferase: aspC (PMCN06_0651).

Modules complete in this genome
* Ornithine biosynthesis, glutamate => ornithine (M00028)
* Arginine biosynthesis, ornithine => arginine (M00844)
